AGORA2 Escherichia coli KTE180: Vitamin B2 metabolism
Organism: Escherichia coli KTE180
16 reactions and 23 genes.

reaction | equation | compartment | EC | gene rule | PMID
3,4-Dihydroxy-2-butanone-4-phosphate synthase | D-ribulose 5-phosphate(2-) => 3,4-dihydroxy-2-butanone 4-phosphate + Formate + H+ | cytosol | 4.1.99.12 | 1169404.3.3362_6.peg | -
riboflavin synthase | 4-(1-D-Ribitylamino)-5-aminouracil + 3,4-dihydroxy-2-butanone 4-phosphate => 6,7-Dimethyl-8-(1-D-ribityl)lumazine + 2 H2O + phosphate | cytosol | 2.5.1.9 | 1169404.3.470_8.peg | -
riboflavin synthase | 2 6,7-Dimethyl-8-(1-D-ribityl)lumazine => 4-(1-D-Ribitylamino)-5-aminouracil + Riboflavin | cytosol | 2.5.1.9 | 1169404.3.1833_10.peg | -
CTP:riboflavin 5-phosphotransferase | CTP + Riboflavin <=> CDP + FMN + H+ | cytosol | - | WP_001298324.1 | -
Acid Phosphatase (FMN) | FMN + H2O => phosphate + Riboflavin | cytosol | 3.1.3.2 | WP_000114251.1 | -
Riboflavin Kinase | ATP + Riboflavin => ADP + FMN + H+ | cytosol | 2.7.1.26 | 1169404.3.4921_19_17.peg | -
FMN Adenylyltransferase | ATP + FMN + H+ => FAD + Diphosphate | cytosol | 2.7.7.2 | 1169404.3.4921_19_17.peg | -
FMN reductase | FMN + H+ + NADH => Reduced FMN + NAD+ | cytosol | 1.5.1.29 | WP_001179442.1 or WKY_RS19040 | -
diaminohydroxyphosphoribosylaminopryrimidine deaminase (25drapp) | 2,5-Diamino-6-(ribosylamino)-4-(3H)-pyrimidinone 5-phosphate + H2O + H+ => 5-Amino-6-(5-phosphoribosylamino)uracil + Ammonium | cytosol | 3.5.4.26 | 1169404.3.469_2_5.peg | -
5-amino-6-(5-phosphoribosylamino)uracil reductase | 5-Amino-6-(5-phosphoribosylamino)uracil + H+ + NADPH => 5-Amino-6-(5-phosphoribitylamino)uracil + NADP+ | cytosol | 1.1.1.193 | 1169404.3.469_2_5.peg | -
pyrimidine phosphatase | 5-Amino-6-(5-phosphoribitylamino)uracil + H2O => 4-(1-D-Ribitylamino)-5-aminouracil + phosphate | cytosol | 3.1.3.- | WP_001298457.1 | -
Ferroxidase | 4 Fe2+ + 4 H+ + O2 => 4 Fe3+ + 2 H2O | cytosol | 1.16.3.1 | WKY_RS19885 | -
GTP cyclohydrolase II | GTP + 3 H2O => 2,5-Diamino-6-hydroxy-4-(5-phosphoribosylamino)-pyrimidine + Formate + 2 H+ + Diphosphate | cytosol | 3.5.4.25 | 1169404.3.1463.peg | -
diaminohydroxyphosphoribosylaminopyrimidine deaminase | 2,5-Diamino-6-hydroxy-4-(5-phosphoribosylamino)-pyrimidine + H2O + H+ => 5-Amino-6-(5-phosphoribosylamino)uracil + Ammonium | cytosol | 3.5.4.26 | (WKY_RS21890 and WKY_RS21890) or (WP_001296347.1 or WKY_RS09105) | -
GTP diphosphokinase | ATP + GTP => AMP + Guanosine 3-diphosphate 5-triphosphate + H+ | cytosol | 2.7.6.5 | WKY_RS09650 or WKY_RS04995 or WP_000226815.1 | -
5-Nucleotidase (dTMP) | H2O + NMN => phosphate + N-Ribosylnicotinamide | cytosol | 3.1.3.35, 3.1.3.5, 3.1.3.89 | (WKY_RS21565 or WKY_RS03500 or WKY_RS03505 or WKY_RS03490) or WKY_RS02820 | -

Genes: WP_000114251.1, 1169404.3.469_2_5.peg, 1169404.3.3362_6.peg, WKY_RS21890, WP_001296347.1, WKY_RS09105, WKY_RS19885, 1169404.3.4921_19_17.peg, WP_001179442.1, WKY_RS19040, 1169404.3.1463.peg, WKY_RS09650, WKY_RS04995, WP_000226815.1, WKY_RS21565, WKY_RS03500, WKY_RS03505, WKY_RS03490, WKY_RS02820, WP_001298457.1, WP_001298324.1, 1169404.3.470_8.peg, 1169404.3.1833_10.peg